Path2Models BMID000000142649: Citrate cycle (TCA cycle)
Organism: Enterococcus faecalis (strain ATCC 47077 / OG1RF)
13 reactions and 19 genes.
The model assigns no subsystems; reactions are grouped by the KEGG pathway of their KEGG reaction, so a group may be only a fragment of its pathway. Arrows are two-way because the pipeline did not curate directions.

1. Succinate:ubiquinone oxidoreductase (MNXR35686_i), EC 1.3.5.1
   succinate(2-) + Ubiquinone <-> Ubiquinol + fumarate(2-)  (intracellular)
   Genes: OG1RF_11938

2. pyruvate:thiamin diphosphate acetaldehydetransferase (decarboxylating) (MNXR59103_i), EC 1.2.4.1, 2.2.1.6, 4.1.1.1
   H(+) + H(+) + pyruvate + Thiamine diphosphate <-> CO(2) + 2-Hydroxyethyl-ThPP  (intracellular)
   Genes: OG1RF_11141 or OG1RF_11142 or OG1RF_10985 or OG1RF_11143 or OG1RF_11144 or OG1RF_11373

3. R03270 (MNXR59470_i), EC 1.2.4.1
   H(+) + [Dihydrolipoyllysine-residue acetyltransferase] S-acetyldihydrolipoyllysine + Thiamine diphosphate <-> 2-Hydroxyethyl-ThPP + Enzyme N6-(lipoyl)lysine  (intracellular)
   Genes: OG1RF_11141 or OG1RF_11142 or OG1RF_11143 or OG1RF_11144 or OG1RF_11373

4. enzyme N6-(dihydrolipoyl)lysine:NAD+ oxidoreductase (MNXR60456_i), EC 1.8.1.4
   H(+) + NADH(2-) + Enzyme N6-(lipoyl)lysine <-> dihydrolipoylprotein + NAD(+)  (intracellular)
   Genes: OG1RF_11144 or OG1RF_11373 or OG1RF_11370 or OG1RF_11371 or OG1RF_11372 or OG1RF_11141 or OG1RF_11142 or OG1RF_11143

5. acetyl-CoA:enzyme N6-(dihydrolipoyl)lysine S-acetyltransferase (MNXR15075_i), EC 2.3.1.12
   dihydrolipoylprotein + acetyl-CoA(4-) <-> CoA + [Dihydrolipoyllysine-residue acetyltransferase] S-acetyldihydrolipoyllysine  (intracellular)
   Genes: OG1RF_11143 or OG1RF_11141 or OG1RF_11142 or OG1RF_11144 or OG1RF_11373

6. succinyl-CoA:enzyme N6-(dihydrolipoyl)lysine S-succinyltransferase (MNXR15076_i), EC 2.3.1.61
   dihydrolipoylprotein + succinyl-CoA(5-) <-> CoA + [Dihydrolipoyllysine-residue succinyltransferase] S-succinyldihydrolipoyllysine  (intracellular)
   Genes: OG1RF_11144 or OG1RF_11373

7. R03316 (MNXR59473_i), EC 1.2.4.2
   [Dihydrolipoyllysine-residue succinyltransferase] S-succinyldihydrolipoyllysine + Thiamine diphosphate <-> 3-Carboxy-1-hydroxypropyl-ThPP + Enzyme N6-(lipoyl)lysine  (intracellular)
   Genes: OG1RF_11144 or OG1RF_11373

8. R00621 (MNXR59171_i), EC 1.2.4.2
   2 H(+) + 2-oxoglutarate + Thiamine diphosphate <-> CO(2) + 3-Carboxy-1-hydroxypropyl-ThPP  (intracellular)
   Genes: OG1RF_11144 or OG1RF_11373

9. pyruvate:ferredoxin 2-oxidoreductase (CoA-acetylating) (MNXR56605_i), EC 1.2.7.-, 1.2.7.1
   H(+) + CO(2) + reduced ferredoxin + acetyl-CoA(4-) <-> CoA + oxidized ferredoxin + pyruvate  (intracellular)
   Genes: OG1RF_11141 or OG1RF_11142 or OG1RF_11143 or OG1RF_11144 or OG1RF_11329 or OG1RF_11373 or OG1RF_11699 or OG1RF_11940

10. 2-oxoglutarate:ferredoxin oxidoreductase (decarboxylating) (MNXR3972_i), EC 1.2.7.3
   2 H(+) + CO(2) + 2 reduced ferredoxin + succinyl-CoA(5-) <-> CoA + 2 oxidized ferredoxin + 2-oxoglutarate  (intracellular)
   Genes: OG1RF_11144 or OG1RF_11373

11. Pyruvate:carbon-dioxide ligase (ADP-forming) (MNXR4112_i), EC 6.4.1.1
   pyruvate + ATP + bicarbonate <-> H(+) + oxaloacetate + ADP + phosphate  (intracellular)
   Genes: OG1RF_11888 or OG1RF_12562 or OG1RF_12569

12. acetyl-CoA:oxaloacetate C-acetyltransferase (thioester-hydrolysing) (MNXR1298_i), EC 2.3.3.1, 2.3.3.3, 4.1.3.7
   H2O + acetyl-CoA(4-) + oxaloacetate <-> H(+) + CoA + citrate  (intracellular)
   Genes: OG1RF_12564 or OG1RF_12565 or OG1RF_12566

13. acetyl-CoA:oxaloacetate C-acetyltransferase [(pro-S)-carboxymethyl-forming, ADP-phosphorylating] (MNXR389_i), EC 2.3.3.8, 4.1.3.6
   CoA + citrate + ATP <-> acetyl-CoA(4-) + oxaloacetate + ADP + phosphate  (intracellular)
   Genes: OG1RF_12564 or OG1RF_12565 or OG1RF_12566

Genes: OG1RF_11141, OG1RF_11142, OG1RF_10985, OG1RF_11143, OG1RF_11144, OG1RF_11373, OG1RF_11370, OG1RF_11371, OG1RF_11372, OG1RF_11888, OG1RF_12562, OG1RF_12569, OG1RF_11329, OG1RF_11699, OG1RF_11940, OG1RF_11938, OG1RF_12564, OG1RF_12565, OG1RF_12566